Valine, leucine and isoleucine degradation in Neorickettsia helminthoeca str. Oregon
Subsystem of KBase model GCF_000632985.1, a genome-scale metabolic model of Neorickettsia helminthoeca str. Oregon. It holds 8 reactions.
The model file names no subsystems; reactions are grouped by the subsystem or pathway that their identifiers have in BiGG, VMH, KEGG or MetaCyc, so a group may be only a fragment of its pathway.

1. (S)-3-Hydroxy-3-methylglutaryl-CoA hydro-lyase (trans-3-methylglutaconyl-CoA-forming), EC 4.2.1.18
   HMG-CoA -> H2O + 3-Methylglutaconyl-CoA  (cytosol)

2. 3-Methylcrotonoyl-CoA:carbon-dioxide ligase (ADP-forming), EC 6.4.1.4
   ADP + Phosphate + H+ + 3-Methylglutaconyl-CoA -> ATP + H2CO3 + Dimethylacryloyl-CoA  (cytosol)

3. acetyl-CoA:propanoyl-CoA 2-C-acetyltransferase, EC 2.3.1.16, 2.3.1.9
   Acetyl-CoA + Propionyl-CoA -> CoA + 2-Methylacetoacetyl-CoA  (cytosol)

4. (2S,3S)-3-hydroxy-2-methylbutanoyl-CoA:NAD+ oxidoreductase, EC 1.1.1.178, 1.1.1.35
   NADH + H+ + 2-Methylacetoacetyl-CoA -> NAD + 2-methyl-3-hydroxy-butyryl-CoA  (cytosol)

5. (2S,3S)-3-Hydroxy-2-methylbutanoyl-CoA hydro-liase, EC 4.2.1.17
   2-methyl-3-hydroxy-butyryl-CoA -> H2O + Tiglyl-CoA  (cytosol)

6. L-Valine:NAD+ oxidoreductase(deaminating), EC 1.4.1.-, 1.4.1.23, 1.4.1.9
   NADH + NH3 + H+ + 3-Methyl-2-oxobutanoate -> H2O + NAD + L-Valine  (cytosol)

7. L-Isoleucine:2-oxoglutarate aminotransferase, EC 2.6.1.42
   L-Glutamate + 3MOP -> 2-Oxoglutarate + L-Isoleucine  (cytosol)

8. L-Leucine:2-oxoglutarate aminotransferase, EC 2.6.1.42, 2.6.1.6, 2.6.1.67
   L-Glutamate + 4MOP -> 2-Oxoglutarate + L-Leucine  (cytosol)